Sulfur cycle - Tessaracoccus lapidicaptus
KEGG pathway tla01320
Organism: Tessaracoccus lapidicaptus (Prokaryotes > Bacteria > Actinomycetota > Tessaracoccus)
Projected from a reference pathway through KEGG orthologs, so not all of it need apply to this organism.
Class: Pathway map

## Assimilatory sulfate reduction, sulfate => H2S (module M00176, partly present)
(1) Sulfate => Adenylyl sulfate. ATP + Sulfate <=> Diphosphate + Adenylyl sulfate (R00529, EC 2.7.7.4). Catalysed by sulfate adenylyltransferase subunit 1: cysNC (TLA_TLA_02283); sulfate adenylyltransferase subunit 2: cysD (TLA_TLA_02282).
(2) Adenylyl sulfate => 3'-Phosphoadenylyl sulfate. Reaction R00509. No gene is listed for this step.
(3) 3'-Phosphoadenylyl sulfate => Sulfite. Thioredoxin + 3'-Phosphoadenylyl sulfate <=> Thioredoxin disulfide + Sulfite + Adenosine 3',5'-bisphosphate (R02021, EC 1.8.4.8). Catalysed by phosphoadenosine phosphosulfate reductase: cysH (TLA_TLA_02281).
(4) Sulfite => Hydrogen sulfide. Hydrogen sulfide + 6 Oxidized ferredoxin + 3 H2O <=> Sulfite + 6 Reduced ferredoxin + 6 H+ (R00859, EC 1.8.7.1). Catalysed by sulfite reductase (ferredoxin): sir (TLA_TLA_02279).

## Further reactions
- Hydrogen sulfide => L-Cysteine. O-Acetyl-L-serine + Hydrogen sulfide <=> L-Cysteine + Acetate (R00897, EC 2.5.1.47). Catalysed by cysteine synthase: cysK1 (TLA_TLA_00846).

## Modules complete in this genome
- Cysteine biosynthesis, serine => cysteine (M00021)
